De Novo Triacylglycerol Biosynthesis TG(18:3(9Z,12Z,15Z)/20:0/20:5(5Z,8Z,11Z,14Z,17Z)) (SMP0086332, PW087351)

Organism: Caenorhabditis elegans
Category: Metabolic

Summary
A triglyceride (TG, triacylglycerol, TAG, or triacylglyceride) is an ester derived from glycerol and three fatty acids. Triglycerides are the main constituents of body fat in humans and other animals, as well as vegetable fat (Wikipedia). De novo biosynthesis of triglycerides is also known as the phosphatidic acid pathway. All membrane-localized enzymes are coloured dark green in the image. First, dihydroxyacetone phosphate (or glycerone phosphate) from glycolysis is used by the cytoplasmic enzyme glycerol-3-phosphate dehydrogenase [NAD(+)] to synthesize sn-glycerol 3-phosphate. Second, the mitochondrial outer membrane enzyme glycerol-3-phosphate acyltransferase esterifies an acyl-group to the sn-1 position of sn-glycerol 3-phosphate to form 1-acyl-sn-glycerol 3-phosphate (lysophosphatidic acid or LPA). The next three steps are localized to the endoplasmic reticulum membrane. The enzyme 1-acyl-sn-glycerol-3-phosphate acyltransferase converts LPA into phosphatidic acid (1,2-diacyl-sn-glycerol 3-phosphate) by esterifying an acyl-group to the sn-2 position of the glycerol backbone. Next, phosphatidate phosphatase catalyzes the conversion of phosphatidic acid into diacylglycerol. Last, the enzyme diacylglycerol O-acyltransferase synthesizes triacylglycerol from diacylglycerol and a fatty acyl-CoA.

Reactions and transport
1. NADH + Dihydroxyacetone phosphate + Hydrogen Ion => NAD + Glycerol 3-phosphate; catalyst: Glycerol-3-phosphate dehydrogenase [NAD(+)], cytoplasmic (gpdh-2)
2. alpha-Linolenoyl-CoA + Glycerol 3-phosphate => Coenzyme A + LPA(18:3(9Z,12Z,15Z)/0:0); catalyst: Probable glycerol-3-phosphate acyltransferase, mitochondrial (acl-6)
3. Transport: LPA(18:3(9Z,12Z,15Z)/0:0) [Mitochondrial Outer Membrane] => LPA(18:3(9Z,12Z,15Z)/0:0) [Endoplasmic Reticulum Membrane]
4. Eicosanoyl-CoA + LPA(18:3(9Z,12Z,15Z)/0:0) => Coenzyme A + PA(18:3(9Z,12Z,15Z)/20:0); catalyst: Putative 1-acyl-sn-glycerol-3-phosphate acyltransferase acl-1 (acl-1)
5. Water + PA(18:3(9Z,12Z,15Z)/20:0) => DG(18:3(9Z,12Z,15Z)/20:0/0:0) + Phosphate; catalyst: LiPIN (Mammalian lipodystrophy associated) homolog (lpin-1)
6. Eicosapentaenoyl-CoA + DG(18:3(9Z,12Z,15Z)/20:0/0:0) => Coenzyme A + TG(18:3(9Z,12Z,15Z)/20:0/20:5(5Z,8Z,11Z,14Z,17Z)); catalyst: O-acyltransferase (mboa-2)

Linked pathways
Glycolysis via Dihydroxyacetone phosphate

Proteins
Probable glycerol-3-phosphate dehydrogenase 2 (gpdh-2, P34517); O-acyltransferase (mboa-2, Q9NCE1); LiPIN (Mammalian lipodystrophy associated) homolog (lpin-1, Q9XXT5); Putative 1-acyl-sn-glycerol-3-phosphate acyltransferase acl-1 (acl-1, Q93841); Probable glycerol-3-phosphate acyltransferase, mitochondrial (acl-6, Q22949)

Metabolites
Coenzyme A; DG(18:3(9Z,12Z,15Z)/20:0/0:0); Dihydroxyacetone phosphate; Eicosanoyl-CoA; Eicosapentaenoyl-CoA; Glycerol 3-phosphate; Hydrogen Ion; LPA(18:3(9Z,12Z,15Z)/0:0); NAD; NADH; PA(18:3(9Z,12Z,15Z)/20:0); Phosphate; TG(18:3(9Z,12Z,15Z)/20:0/20:5(5Z,8Z,11Z,14Z,17Z)); Water; alpha-Linolenoyl-CoA

References
PMID 8944226, PMID 28978773, PMID 26121959